Monobactam biosynthesis - Arthrobacter sp. YN
KEGG pathway arn00261
Organism: Arthrobacter sp. YN (Prokaryotes > Bacteria > Actinomycetota > Arthrobacter)
Genes are placed on KEGG's reference pathway by orthology. The organism may not use every step.
Only part of this genome's gene assignments is listed here.
Class: Metabolism > Biosynthesis of other secondary metabolites

[Reactions]
- L-Aspartate => 4-Phospho-L-aspartate. ATP + L-Aspartate <=> ADP + 4-Phospho-L-aspartate (R00480, EC 2.7.2.4). Catalysed by aspartate kinase: CGK93_03450.
- Sulfate => Adenylyl sulfate. ATP + Sulfate <=> Diphosphate + Adenylyl sulfate (R00529, EC 2.7.7.4). Catalysed by sulfate adenylyltransferase subunit 1: CGK93_17580; sulfate adenylyltransferase subunit 2: CGK93_17585.
- Pyruvate + L-Aspartate 4-semialdehyde => (2S,4S)-4-Hydroxy-2,3,4,5-tetrahydrodipicolinate. L-Aspartate 4-semialdehyde + Pyruvate <=> (2S,4S)-4-Hydroxy-2,3,4,5-tetrahydrodipicolinate + H2O (R10147, EC 4.3.3.7). Catalysed by 4-hydroxy-tetrahydrodipicolinate synthase: CGK93_04315, dapA (CGK93_08180), CGK93_10260.
- (2S,4S)-4-Hydroxy-2,3,4,5-tetrahydrodipicolinate => 2,3,4,5-Tetrahydrodipicolinate. 2,3,4,5-Tetrahydrodipicolinate + NAD+ + H2O <=> (2S,4S)-4-Hydroxy-2,3,4,5-tetrahydrodipicolinate + NADH + H+ (R04198, EC 1.17.1.8). Catalysed by 4-hydroxy-tetrahydrodipicolinate reductase: CGK93_08155.
- (2S,4S)-4-Hydroxy-2,3,4,5-tetrahydrodipicolinate => 2,3,4,5-Tetrahydrodipicolinate. 2,3,4,5-Tetrahydrodipicolinate + NADP+ + H2O <=> (2S,4S)-4-Hydroxy-2,3,4,5-tetrahydrodipicolinate + NADPH + H+ (R04199, EC 1.17.1.8). Catalysed by 4-hydroxy-tetrahydrodipicolinate reductase: CGK93_08155.

[Other genes on the map]
- asd (CGK93_17050): aspartate-semialdehyde dehydrogenase [K00133; EC 1.2.1.11]
